Vitamin B6 metabolism in Mycobacterium tuberculosis (strain CCDC5180)
Subsystem of Path2Models BMID000000142136, a genome-scale metabolic model of Mycobacterium tuberculosis (strain CCDC5180). It holds 8 reactions and 5 genes.
The model assigns no subsystems; reactions are grouped by the KEGG pathway of their KEGG reaction, so a group may be only a fragment of its pathway. Arrows are two-way because the pipeline did not curate directions.

1. Pyridoxamine:oxygen oxidoreductase (deaminating) (MNXR14875_i), EC 1.4.3.5
   H2O + dioxygen + pyridoxaminium(1+) <=> NH4(+) + hydrogen peroxide + pyridoxal  (intracellular)
   Genes: CCDC5180_2376

2. Pyridoxamine-5'-phosphate:oxygen oxidoreductase (deaminating) (MNXR4532_i), EC 1.4.3.5
   H2O + pyridoxamine 5'-phosphate(1-) + dioxygen <=> NH4(+) + pyridoxal 5'-phosphate + hydrogen peroxide  (intracellular)
   Genes: CCDC5180_2376

3. Pyridoxal 5-phosphate synthase (MNXR60414_i), EC 4.3.3.6
   H(+) + pyridoxal 5'-phosphate + 3 H2O + L-glutamate + phosphate <=> D-ribulose 5-phosphate(2-) + L-glutamine zwitterion + D-glyceraldehyde 3-phosphate  (intracellular)
   Genes: CCDC5180_2373 or CCDC5180_2375

4. Pyridoxine 5-phosphate:oxygen oxidoreductase (MNXR4138_i), EC 1.4.3.5
   dioxygen + pyridoxine 5'-phosphate(2-) <=> pyridoxal 5'-phosphate + hydrogen peroxide  (intracellular)
   Genes: CCDC5180_2376

5. Pyridoxine:oxygen oxidoreductase (deaminating) (MNXR4540_i), EC 1.1.3.12, 1.4.3.5
   dioxygen + pyridoxine <=> hydrogen peroxide + pyridoxal  (intracellular)
   Genes: CCDC5180_2376

6. Pyridoxine:NADP+ 4-oxidoreductase (MNXR6914_i), EC 1.1.1.65
   H(+) + pyridoxal + NADPH <=> pyridoxine + NADP(+)  (intracellular)
   Genes: CCDC5180_2376

7. O-Phospho-4-hydroxy-L-threonine phospho-lyase (adding water) (MNXR239_i), EC 4.2.3.1
   H2O + 4-(phosphonooxy)-L-threonine <=> 4-hydroxy-L-threonine + phosphate  (intracellular)
   Genes: CCDC5180_1190

8. O-Phospho-4-hydroxy-L-threonine:2-oxoglutarate aminotransferase (MNXR32039_i), EC 2.6.1.52
   2-oxoglutarate + 4-(phosphonooxy)-L-threonine <=> (R)-3-hydroxy-2-oxo-4-(phosphonatoooxy)butanoate + L-glutamate  (intracellular)
   Genes: CCDC5180_0808